Path2Models BMID000000140649: Glycine, serine and threonine metabolism
Organism: Desulfohalobium retbaense (strain DSM 5692)
28 reactions and 43 genes.
The model assigns no subsystems; reactions are grouped by the KEGG pathway of their KEGG reaction, so a group may be only a fragment of its pathway. Arrows are two-way because the pipeline did not curate directions.

reaction | equation | compartment | EC | gene rule | PMID
ATP:L-aspartate 4-phosphotransferase | ATP + L-aspartate(1-) <-> 4-phosphonato-L-aspartic acid(2-) + ADP | intracellular | 2.7.2.4 | Dret_1705 or MetaCyc_GHRJ_2452_MONOMER or MetaCyc_GHRJ_1733_MONOMER | -
L-Aspartate-4-semialdehyde:NADP+ oxidoreductase (phosphorylating) | H(+) + 4-phosphonato-L-aspartic acid(2-) + NADPH <-> L-aspartate 4-semialdehyde + NADP(+) + phosphate | intracellular | 1.2.1.11 | Dret_1106 or MetaCyc_GHRJ_1128_MONOMER | -
L-Homoserine:NAD+ oxidoreductase | H(+) + NADH(2-) + L-aspartate 4-semialdehyde <-> L-homoserine zwitterion + NAD(+) | intracellular | 1.1.1.3 | Dret_1929 | -
L-homoserine:NADP+ oxidoreductase | H(+) + L-aspartate 4-semialdehyde + NADPH <-> L-homoserine zwitterion + NADP(+) | intracellular | 1.1.1.3 | Dret_1929 or MetaCyc_GHRJ_1972_MONOMER | -
ATP:L-homoserine O-phosphotransferase | H(+) + O-phosphonato-L-homoserine(2-) + ADP <-> ATP + L-homoserine zwitterion | intracellular | 2.7.1.39 | - | -
p-Cumic alcohol:NADP+ oxidoreductase | H2O + betaine aldehyde + NADP(+) <-> 2 H(+) + betaine + NADPH | intracellular | 1.2.1.8 | Dret_0129 | -
p-cumic alcohol:NAD+ oxidoreductase | H2O + betaine aldehyde + NAD(+) <-> 2 H(+) + NADH(2-) + betaine | intracellular | 1.2.1.3, 1.2.1.8 | Dret_0129 or MetaCyc_GHRJ_131_MONOMER | -
Trimethylaminoacetate:L-homosysteine S-methyltransferase | homocysteine zwitterion + betaine <-> N,N-dimethylglycine zwitterion + L-methionine zwitterion | intracellular | 2.1.1.5 | Dret_0859 | -
dihydrolipoylprotein:NAD+ oxidoreductase | H(+) + NADH(2-) + lipoylprotein <-> dihydrolipoylprotein + NAD(+) | intracellular | 1.8.1.4 | Dret_1580 | -
S-aminomethyldihydrolipoylprotein:(6S)-tetrahydrofolate aminomethyltransferase (ammonia-forming) | NH4(+) + dihydrolipoylprotein + (6R)-5,10-methylenetetrahydrofolate <-> (6S)-5,6,7,8-tetrahydrofolate + S(8)-aminomethyldihydrolipoylprotein | intracellular | 2.1.2.10 | Dret_1559 or Dret_1418 | -
glycine:lipoylprotein oxidoreductase (decarboxylating and acceptor-aminomethylating) | CO(2) + S(8)-aminomethyldihydrolipoylprotein <-> glycine + lipoylprotein | intracellular | 1.4.4.2 | Dret_1578 or Dret_1579 | -
5,10-Methylenetetrahydrofolate:glycine hydroxymethyltransferase | (6R)-5,10-methylenetetrahydrofolate + H2O + glycine <-> L-serine + (6S)-5,6,7,8-tetrahydrofolate | intracellular | 2.1.2.1 | Dret_1418 or Dret_1559 or MetaCyc_GHRJ_1444_MONOMER | -
O-phospho-L-serine phosphohydrolase | H2O + O-phospho-L-serine <-> L-serine + phosphate | intracellular | 3.1.3.2, 3.1.3.26, 3.1.3.3, 3.1.3.8 | Dret_0264 or MetaCyc_GHRJ_266_MONOMER | -
L-serine ammonia-lyase | NH4(+) + pyruvate <-> L-serine | intracellular | 4.2.1.13, 4.3.1.15, 4.3.1.17, 4.3.1.19 | Dret_2251 | -
CDP-diacylglycerol:L-serine 3-phosphatidyltransferase | H(+) + CMP + 3-sn-phosphatidyl-L-serine <-> a CDP-diacylglycerol + L-serine | intracellular | 2.7.8.8 | Dret_1460 or MetaCyc_GHRJ_1486_MONOMER | -
L-serine hydro-lyase [adding 1-C-(indol-3-yl)glycerol 3-phosphate; L-tryptophan and glyceraldehyde-3-phosphate-forming] | H2O + D-glyceraldehyde 3-phosphate + L-tryptophan zwitterion <-> L-serine + (1S,2R)-1-C-(indol-3-yl)glycerol 3-phosphate(2-) | intracellular | 4.2.1.20 | Dret_0124 or Dret_0125 or Dret_0798 or MetaCyc_GHRJ_126_MONOMER or MetaCyc_GHRJ_127_MONOMER or MetaCyc_GHRJ_813_MONOMER | -
L-Serine:glyoxylate aminotransferase | L-serine + glyoxylate <-> glycine + 3-hydroxypyruvate | intracellular | 2.6.1.45 | Dret_1418 | -
L-serine hydro-lyase (adding homocysteine; L-cystathionine-forming) | H2O + L-cystathionine dizwitterion <-> homocysteine zwitterion + L-serine | intracellular | 4.2.1.22 | MetaCyc_GHRJ_845_MONOMER or MetaCyc_GHRJ_1411_MONOMER | -
R08557 | H(+) + NADH(2-) + betaine aldehyde <-> NAD(+) + choline | intracellular | 1.1.1.-, 1.1.1.1, 1.1.99.1 | Dret_0130 or MetaCyc_GHRJ_132_MONOMER | -
choline:acceptor 1-oxidoreductase | choline + an oxidized electron acceptor <-> AH2 + betaine aldehyde | intracellular | 1.1.99.1 | Dret_0130 or MetaCyc_GHRJ_132_MONOMER | -
R08558 | H(+) + betaine aldehyde + NADPH <-> NADP(+) + choline | intracellular | 1.1.1.-, 1.1.1.1 | Dret_0130 | -
3-Phospho-D-glycerate:NAD+ 2-oxidoreductase | H(+) + NADH(2-) + 3-phospho-hydroxypyruvate <-> 3-phospho-D-glycerate + NAD(+) | intracellular | 1.1.1.95 | - | -
2-Phospho-D-glycerate 2,3-phosphomutase | 3-phospho-D-glycerate <-> 2-phospho-D-glycerate | intracellular | 5.4.2.1, 5.4.2.4 | Dret_0773 or Dret_1141 or Dret_1817 or Dret_1930 or MetaCyc_GHRJ_206_MONOMER or MetaCyc_GHRJ_1165_MONOMER or MetaCyc_GHRJ_1855_MONOMER or MetaCyc_GHRJ_1973_MONOMER | -
O-phospho-L-homoserine phosphate-lyase (adding water;L-threonine-forming) | O-phosphonato-L-homoserine(2-) + H2O <-> L-threonine zwitterion + phosphate | intracellular | 4.2.3.1, 4.2.99.2 | Dret_1099 or MetaCyc_GHRJ_1121_MONOMER | -
L-threonine ammonia-lyase (2-oxobutanoate-forming) | NH4(+) + 2-oxobutanoate <-> L-threonine zwitterion | intracellular | 4.3.1.19 | - | -
L-cystathionine cysteine-lyase (deaminating; 2-oxobutanoate-forming) | H2O + L-cystathionine dizwitterion <-> NH4(+) + 2-oxobutanoate + L-cysteine zwitterion | intracellular | 4.4.1.1 | MetaCyc_GHRJ_1411_MONOMER | -
D-serine ammonia-lyase | NH4(+) + pyruvate <-> D-serine zwitterion | intracellular | 4.3.1.18 | Dret_1151 or MetaCyc_GHRJ_1176_MONOMER | -
3-Phosphoserine:2-oxoglutarate aminotransferase | 2-oxoglutarate + O-phospho-L-serine <-> 3-phospho-hydroxypyruvate + L-glutamate | intracellular | 2.6.1.52 | - | -

Genes: Dret_0773, Dret_1141, Dret_1817, Dret_1930, MetaCyc_GHRJ_206_MONOMER, MetaCyc_GHRJ_1165_MONOMER, MetaCyc_GHRJ_1855_MONOMER, MetaCyc_GHRJ_1973_MONOMER, Dret_0130, MetaCyc_GHRJ_132_MONOMER, Dret_0129, MetaCyc_GHRJ_131_MONOMER, Dret_1705, MetaCyc_GHRJ_2452_MONOMER, MetaCyc_GHRJ_1733_MONOMER, Dret_0264, MetaCyc_GHRJ_266_MONOMER, Dret_1418, Dret_1559, MetaCyc_GHRJ_1444_MONOMER, Dret_1099, MetaCyc_GHRJ_1121_MONOMER, Dret_1106, MetaCyc_GHRJ_1128_MONOMER, Dret_2251, Dret_1578, Dret_1579, Dret_1929, MetaCyc_GHRJ_1972_MONOMER, Dret_1151, MetaCyc_GHRJ_1176_MONOMER, Dret_1580, Dret_1460, MetaCyc_GHRJ_1486_MONOMER, Dret_0124, Dret_0125, Dret_0798, MetaCyc_GHRJ_126_MONOMER, MetaCyc_GHRJ_127_MONOMER, MetaCyc_GHRJ_813_MONOMER, Dret_0859, MetaCyc_GHRJ_1411_MONOMER, MetaCyc_GHRJ_845_MONOMER